Cell Envelope Biosynthesis, O antigen Biosynthesis in an organism or community that the file does not name
Subsystem of 8209 (SBRG/Pseudomonas_putida_GEMs), a genome-scale metabolic model of an organism or community that the file does not name. It holds 7 reactions and 9 genes.
The model file names no subsystems; reactions are grouped by the subsystem or pathway that their identifiers have in BiGG, VMH, KEGG or MetaCyc, so a group may be only a fragment of its pathway.

- UDP-N-acetyl-D-glucosamine → H2O + UDP 2 acetamido 2 6 dideoxy D xylo 4 hexulose in the cytosol. UDP D GlcNAc 4 6 dehydratase, encoded by PP_1805.
- H+ + NADH + UDP 2 acetamido 2 6 dideoxy D xylo 4 hexulose → NAD+ + UDP 2 acetamido 2 deoxy D quinovose in the cytosol. UDP 2 acetamido 2 6 dideoxy D xylo 4 hexulose, encoded by PP_1803.
- Undecaprenyl phosphate + UDP 2 acetamido 2 deoxy D quinovose → UMP + Undecaprenyl diphospho 2 acetamido 2 deoxy D quinovose in the cytosol. UDP 2 acetamido 2 deoxy D quinovoseundecaprenylphosphate transferase, encoded by PP_1804.
- Undecaprenyl diphospho 2 acetamido 2 deoxy D quinovose [cytosol] → Undecaprenyl diphospho 2 acetamido 2 deoxy D quinovose [compartment p]. O specific antigen B band Pputida transport via flipase, no gene assigned.
- Lipopolysaccharide core Pputida + Undecaprenyl diphospho 2 acetamido 2 deoxy D quinovose → H+ + Lipopolysacharide LPS from P putida KT2440 + Undecaprenyl diphosphate in the compartment p. Pseudomonas LPS O antigen ligase periplasm, encoded by PP_4936.
- ATP [cytosol] + H2O [cytosol] + Lipopolysacharide LPS from P putida KT2440 [compartment p] → ADP [cytosol] + H+ [cytosol] + Lipopolysacharide LPS from P putida KT2440 [extracellular space] + Phosphate [cytosol]. P putida exopolysacharide LPS transport via ABC system periplasm to extracellular, encoded by PP_0954 and PP_0953 and PP_0955 and PP_0982 and PP_0983.
- H+ + NADPH + UDP 2 acetamido 2 6 dideoxy D xylo 4 hexulose → NADP+ + UDP 2 acetamido 2 deoxy D quinovose in the cytosol. UDP 2 acetamido 2 6 dideoxy D xylo 4 hexulose, encoded by PP_1803.

Genes: PP_4936, PP_0954, PP_0953, PP_0955, PP_0982, PP_0983, PP_1805, PP_1803, PP_1804